One subsystem of GCF_009876415.1 (pascalaldo/bigg_models_data), a genome-scale metabolic model of an organism or community that the file does not name: 32 reactions and 51 genes.
The model file names no subsystems; reactions are grouped by the subsystem or pathway that their identifiers have in BiGG, VMH, KEGG or MetaCyc, so a group may be only a fragment of its pathway.

1. Acetaldehyde reversible transport
   Acetaldehyde [extracellular space] <=> Acetaldehyde [cytosol]
   Genes: none (spontaneous)

2. N-acetyl-D-mannosamine transport via PTS
   N-Acetyl-D-mannosamine [extracellular space] + Phosphoenolpyruvate [cytosol] => N-Acetyl-D-mannosamine 6-phosphate [cytosol] + Pyruvate [cytosol]
   Genes: CLOINNGCF_009876415_10645 or (CLOINNGCF_009876415_07455 and CLOINNGCF_009876415_08015)

3. N-acetylneuraminate proton symport
   N-Acetylneuraminate [extracellular space] + H+ [extracellular space] => N-Acetylneuraminate [cytosol] + H+ [cytosol]
   Genes: CLOINNGCF_009876415_18030

4. L alanine reversible transport via proton symport
   L-Alanine [extracellular space] + H+ [extracellular space] => L-Alanine [cytosol] + H+ [cytosol]
   Genes: CLOINNGCF_009876415_02525 or CLOINNGCF_009876415_03555

5. Alanine-Sodium symporter
   L-Alanine [extracellular space] + Sodium [extracellular space] => L-Alanine [cytosol] + Sodium [cytosol]
   Genes: CLOINNGCF_009876415_02525 or CLOINNGCF_009876415_03555

6. Biotin uptake
   Biotin [extracellular space] + H+ [extracellular space] => Biotin [cytosol] + H+ [cytosol]
   Genes: CLOINNGCF_009876415_11820

7. Benzoate transport (diffusion)
   Benzoate [extracellular space] <=> Benzoate [cytosol]
   Genes: none (spontaneous)

8. CO2 transporter via diffusion
   CO2 [extracellular space] <=> CO2 [cytosol]
   Genes: none (spontaneous)

9. Deoxyribose transport via ABC system
   ATP [cytosol] + Deoxyribose [extracellular space] + H2O [cytosol] => ADP [cytosol] + Deoxyribose [cytosol] + H+ [cytosol] + Phosphate [cytosol]
   Genes: CLOINNGCF_009876415_02900 and CLOINNGCF_009876415_09445

10. Iron  II  transport
   Fe2+ [extracellular space] => Fe2+ [cytosol]
   Genes: CLOINNGCF_009876415_02510 or CLOINNGCF_009876415_05810 or CLOINNGCF_009876415_06380 or CLOINNGCF_009876415_10675 or CLOINNGCF_009876415_10680 or CLOINNGCF_009876415_10685 or CLOINNGCF_009876415_15975 or CLOINNGCF_009876415_21130 or CLOINNGCF_009876415_21135

11. Fructose transport via PEP:Pyr PTS (f6p generating)
   D-Fructose [extracellular space] + Phosphoenolpyruvate [cytosol] => D-Fructose 6-phosphate [cytosol] + Pyruvate [cytosol]
   Genes: CLOINNGCF_009876415_13050 or (CLOINNGCF_009876415_02820 and CLOINNGCF_009876415_02825) or (CLOINNGCF_009876415_12305 and CLOINNGCF_009876415_12310) or (CLOINNGCF_009876415_01685 and CLOINNGCF_009876415_01690 and CLOINNGCF_009876415_05850) or (CLOINNGCF_009876415_04225 and CLOINNGCF_009876415_05135 and CLOINNGCF_009876415_14115) or (CLOINNGCF_009876415_06620 and CLOINNGCF_009876415_06625 and CLOINNGCF_009876415_11275 and CLOINNGCF_009876415_13520) or (CLOINNGCF_009876415_11375 and CLOINNGCF_009876415_16675 and CLOINNGCF_009876415_17220 and CLOINNGCF_009876415_19585) or (CLOINNGCF_009876415_21410 and CLOINNGCF_009876415_21415 and CLOINNGCF_009876415_21420 and CLOINNGCF_009876415_21430)

12. Glycine reversible transport via proton symport
   Glycine [extracellular space] + H+ [extracellular space] => Glycine [cytosol] + H+ [cytosol]
   Genes: CLOINNGCF_009876415_02525

13. Guanine transport
   Guanine [extracellular space] <=> Guanine [cytosol]
   Genes: CLOINNGCF_009876415_17545

14. Guanine reversible transport via proton symport
   Guanine [extracellular space] + H+ [extracellular space] => Guanine [cytosol] + H+ [cytosol]
   Genes: CLOINNGCF_009876415_18740

15. H2O transport via diffusion
   H2O [extracellular space] <=> H2O [cytosol]
   Genes: none (spontaneous)

16. Hypoxanthine reversible transport via proton symport
   H+ [extracellular space] + Hypoxanthine [extracellular space] => H+ [cytosol] + Hypoxanthine [cytosol]
   Genes: CLOINNGCF_009876415_18740

17. Potassium reversible transport  via proton symport
   H+ [extracellular space] + Potassium [extracellular space] => H+ [cytosol] + Potassium [cytosol]
   Genes: CLOINNGCF_009876415_20370

18. Maltose transport in via proton symport
   H+ [extracellular space] + Maltose [extracellular space] => H+ [cytosol] + Maltose [cytosol]
   Genes: CLOINNGCF_009876415_18030

19. D mannose transport in via proton symport
   H+ [extracellular space] + D-Mannose [extracellular space] => H+ [cytosol] + D-Mannose [cytosol]
   Genes: CLOINNGCF_009876415_18030

20. Ammonia reversible transport
   Ammonium [extracellular space] <=> Ammonium [cytosol]
   Genes: CLOINNGCF_009876415_09635

21. Heme transport
   Protoheme [extracellular space] <=> Protoheme [cytosol]
   Genes: CLOINNGCF_009876415_03060

22. Pantothenate reversible transport via proton symport
   H+ [extracellular space] + (R)-Pantothenate [extracellular space] => H+ [cytosol] + (R)-Pantothenate [cytosol]

23. Putrescine/ornithine antiporter
   Ornithine [cytosol] + Putrescine [extracellular space] <=> Ornithine [extracellular space] + Putrescine [cytosol]

24. Spermidine transport in via proton antiport
   H+ [extracellular space] + Spermidine [cytosol] => H+ [cytosol] + Spermidine [extracellular space]
   Genes: CLOINNGCF_009876415_10615

25. Sucrose transport in via proton symport
   H+ [extracellular space] + Sucrose [extracellular space] => H+ [cytosol] + Sucrose [cytosol]
   Genes: CLOINNGCF_009876415_18030

26. Thymine reversible transport via facilated diffusion
   Thymine [extracellular space] <=> Thymine [cytosol]
   Genes: CLOINNGCF_009876415_17545

27. Uracil transport via facilated diffusion
   Uracil [extracellular space] <=> Uracil [cytosol]
   Genes: CLOINNGCF_009876415_17545

28. D xylose reversible transport
   D-Xylose [extracellular space] <=> D-Xylose [cytosol]
   Genes: CLOINNGCF_009876415_11440 and CLOINNGCF_009876415_18585 and CLOINNGCF_009876415_18590 and CLOINNGCF_009876415_19710

Boundary reactions, extracellular space, both ways: L-Arabinose; Glycolate.

Boundary reactions, cytosol, both ways: D-Aspartate; 4-Aminobutanal.

Genes: CLOINNGCF_009876415_10645, CLOINNGCF_009876415_07455, CLOINNGCF_009876415_08015, CLOINNGCF_009876415_18030, CLOINNGCF_009876415_02525, CLOINNGCF_009876415_03555, CLOINNGCF_009876415_11820, CLOINNGCF_009876415_02900, CLOINNGCF_009876415_09445, CLOINNGCF_009876415_02510, CLOINNGCF_009876415_05810, CLOINNGCF_009876415_06380, CLOINNGCF_009876415_10675, CLOINNGCF_009876415_10680, CLOINNGCF_009876415_10685, CLOINNGCF_009876415_15975, CLOINNGCF_009876415_21130, CLOINNGCF_009876415_21135, CLOINNGCF_009876415_13050, CLOINNGCF_009876415_02820, CLOINNGCF_009876415_02825, CLOINNGCF_009876415_12305, CLOINNGCF_009876415_12310, CLOINNGCF_009876415_01685, CLOINNGCF_009876415_01690, CLOINNGCF_009876415_05850, CLOINNGCF_009876415_04225, CLOINNGCF_009876415_05135, CLOINNGCF_009876415_14115, CLOINNGCF_009876415_06620, CLOINNGCF_009876415_06625, CLOINNGCF_009876415_11275, CLOINNGCF_009876415_13520, CLOINNGCF_009876415_11375, CLOINNGCF_009876415_16675, CLOINNGCF_009876415_17220, CLOINNGCF_009876415_19585, CLOINNGCF_009876415_21410, CLOINNGCF_009876415_21415, CLOINNGCF_009876415_21420, CLOINNGCF_009876415_21430, CLOINNGCF_009876415_17545, CLOINNGCF_009876415_18740, CLOINNGCF_009876415_20370, CLOINNGCF_009876415_09635, CLOINNGCF_009876415_03060, CLOINNGCF_009876415_10615, CLOINNGCF_009876415_11440, CLOINNGCF_009876415_18585, CLOINNGCF_009876415_18590, CLOINNGCF_009876415_19710

Subsystem: Transport, extracellular